Sulfur metabolism in Staphylococcus epidermidis VCU037
Subsystem of AGORA2 Staphylococcus epidermidis VCU037, a genome-scale metabolic model of Staphylococcus epidermidis VCU037, version 2.01. It holds 7 reactions and 16 genes.

reaction | equation | compartment | EC | gene rule | PMID
S-Alkyl-L-cysteine S-oxide alkyl-sulfenate-lyase | S-Alkyl-L-cysteine S-oxide <=> 2-aminoacrylic acid + Alkyl sulfenate | cytosol | - | WP_002455910.1 or SEVCU037_RS03935 | -
Adenosine phosphosulfate reductase (Menaquinol) | Menaquinol 8 + Phosphoadenosine phosphosulfate => 2 H+ + Menaquinone 8 + adenosine 3,5-bismonophosphate(4-) + Sulfite | cytosol | 1.8.4.8 | 904319.3.1384_12.peg | -
sulfite reductase (NADPH2) | 5 H+ + 3 NADPH + Sulfite => 3 H2O + Hydrogen sulfide + 3 NADP+ | cytosol | 1.8.1.2 | 904319.3.1382_14.peg or 904319.3.1383_15.peg | -
Thiosulfate thiol sulfurtransferase | 2 Reduced glutathione + thiosulfate(2-) <=> Oxidized glutathione + Hydrogen sulfide + Sulfite | cytosol | - | EQW00_RS09585 [WP_001831952.1] or SEVCU037_RS08290 or EQW00_RS06155 [WP_001830848.1] | -
S-Methyl-3-phospho-1-thio-D-glycerate phosphohydrolase | H2O + S-Methyl-3-phospho-1-thio-D-glycerate <=> H+ + S-Methyl-1-thio-D-glycerate + phosphate | cytosol | - | SEVCU037_RS05825 or EQW00_RS03170 [WP_002469500.1] or EQW00_RS11025 [WP_001832318.1] | -
AMP,sulfite:thioredoxin-disulfide oxidoreductase(adenosine-5-phosphosulfate-forming) | H2O + Phosphoadenosine phosphosulfate + Reduced thioredoxin => AMP + 2 H+ + phosphate + Sulfite + Oxidized thioredoxin | cytosol | 1.8.4.10 | SEVCU037_RS04400 and SEVCU037_RS04400 | -
Thioredoxin reductase (EC 1.8.1.9) | H+ + NADPH + Oxidized thioredoxin <=> NADP+ + Reduced thioredoxin | cytosol | 1.8.1.9 | SEVCU037_RS08940 or ypdA [WP_001831121.1] or SEVCU037_RS00730 or trxB [WP_002438914.1] | -